AGORA2 Escherichia coli C 34666: Transport, periplasmatic (part 5 of 6)
Organism: Escherichia coli C 34666
1165 reactions.

- Menaquinone 8 [extracellular space] <-> Menaquinone 8 [periplasm]. Menaquinone 8 diffusion extracellular to periplasm, no gene assigned.
- Mn2+ [extracellular space] <-> Mn2+ [periplasm]. Mn2+ diffusion extracellular to periplasm, no gene assigned.
- proton [periplasm] + Mn2+ [periplasm] -> proton [cytosol] + Mn2+ [cytosol]. manganese transport in via proton symport, periplasmatic, no gene assigned.
- D-Mannitol [extracellular space] <-> D-Mannitol [periplasm]. D-Mannitol diffusion extracellular to periplasm, no gene assigned.
- D-Mannitol [periplasm] + Phosphoenolpyruvate [cytosol] -> D-Mannitol 1-phosphate [cytosol] + Pyruvate [cytosol]. mannitol transport via PEP:Pyr PTS, periplasmatic, no gene assigned.
- 3-(n-Morpholino)Propanesulfonic Acid [extracellular space] <-> 3-(n-Morpholino)Propanesulfonic Acid [periplasm]. 3-(n-Morpholino)Propanesulfonic Acid diffusion extracellular to periplasm, no gene assigned.
- ATP [cytosol] + Water [cytosol] + 3-(n-Morpholino)Propanesulfonic Acid [periplasm] -> ADP [cytosol] + proton [cytosol] + 3-(n-Morpholino)Propanesulfonic Acid [cytosol] + hydrogenphosphate [cytosol]. MOPS transport via ABC system, periplasmatic, no gene assigned.
- Menaquinone 7 [cytosol] -> Menaquinone 7 [periplasm]. Menaquinone 7 secretion, periplasmatic, no gene assigned.
- Menaquinone 7 [extracellular space] <-> Menaquinone 7 [periplasm]. Menaquinone 7 diffusion extracellular to periplasm, no gene assigned.
- Morphine 3-Glucuronide [extracellular space] <-> Morphine 3-Glucuronide [periplasm]. Morphine 3-Glucuronide diffusion extracellular to periplasm, no gene assigned.
- proton [periplasm] + Morphine 3-Glucuronide [periplasm] -> proton [cytosol] + Morphine 3-Glucuronide [cytosol]. Glucuronate transport in via proton symport Morphine 3-Glucuronide, periplasmatic, no gene assigned.
- Morphine 6-Glucuronide [extracellular space] <-> Morphine 6-Glucuronide [periplasm]. Morphine 6-Glucuronide diffusion extracellular to periplasm, no gene assigned.
- proton [periplasm] + Morphine 6-Glucuronide [periplasm] -> proton [cytosol] + Morphine 6-Glucuronide [cytosol]. Glucuronate transport in via proton symport Morphine 6-Glucuronide, periplasmatic, no gene assigned.
- Morphine [cytosol] -> Morphine [periplasm]. beta-glucuronidase reaction product export Morphine, periplasmatic, no gene assigned.
- Morphine [extracellular space] <-> Morphine [periplasm]. Morphine diffusion extracellular to periplasm, no gene assigned.
- methanesulfonate [extracellular space] <-> methanesulfonate [periplasm]. methanesulfonate diffusion extracellular to periplasm, no gene assigned.
- ATP [cytosol] + Water [cytosol] + methanesulfonate [periplasm] -> ADP [cytosol] + proton [cytosol] + methanesulfonate [cytosol] + hydrogenphosphate [cytosol]. methanesulfonate transport via ABC system (periplasm), periplasmatic, no gene assigned.
- 5-Methyltetrahydrofolate [cytosol] -> 5-Methyltetrahydrofolate [periplasm]. Transport of Thf, Extracellular , periplasmatic, no gene assigned.
- Metronidazole Beta-D-Glucuronide [extracellular space] <-> Metronidazole Beta-D-Glucuronide [periplasm]. Metronidazole Beta-D-Glucuronide diffusion extracellular to periplasm, no gene assigned.
- proton [periplasm] + Metronidazole Beta-D-Glucuronide [periplasm] -> proton [cytosol] + Metronidazole Beta-D-Glucuronide [cytosol]. Glucuronate transport in via proton symport Metronidazole Beta-D-Glucuronide, periplasmatic, no gene assigned.
- Metronidazole [cytosol] -> Metronidazole [periplasm]. beta-glucuronidase reaction product export Metronidazole, periplasmatic, no gene assigned.
- Metronidazole [extracellular space] <-> Metronidazole [periplasm]. Metronidazole diffusion extracellular to periplasm, no gene assigned.
- Sodium [extracellular space] <-> Sodium [periplasm]. Sodium diffusion extracellular to periplasm, no gene assigned.
- proton [cytosol] + Nicotinate [cytosol] <-> proton [periplasm] + Nicotinate [periplasm]. Nicotinic acid transport by proton symport reversible, periplasmatic, no gene assigned.
- Nicotinate [extracellular space] <-> Nicotinate [periplasm]. Nicotinate diffusion extracellular to periplasm, no gene assigned.
- proton [periplasm] + Sodium [cytosol] <-> proton [cytosol] + Sodium [periplasm]. Sodium Proton Antiporter (H:Na Is 1:1), periplasmatic, no gene assigned.
- proton [cytosol] + Nicotinamide [cytosol] <-> proton [periplasm] + Nicotinamide [periplasm]. Nicotinamide transport by proton symport reversible, periplasmatic, no gene assigned.
- Nicotinamide [extracellular space] <-> Nicotinamide [periplasm]. Nicotinamide diffusion extracellular to periplasm, no gene assigned.
- Nitrosochloramphenicol [extracellular space] <-> Nitrosochloramphenicol [periplasm]. Nitrosochloramphenicol diffusion extracellular to periplasm, no gene assigned.
- Ammonium [periplasm] <-> Ammonium [cytosol]. Transport of Ammonium ion, periplasmatic, no gene assigned.
- Ammonium [extracellular space] <-> Ammonium [periplasm]. Ammonium diffusion extracellular to periplasm, no gene assigned.
- NMN [extracellular space] <-> NMN [periplasm]. NMN diffusion extracellular to periplasm, no gene assigned.
- NMN [periplasm] -> NMN [cytosol]. NMN permease, periplasmatic, no gene assigned.
- Nitrite [extracellular space] <-> Nitrite [periplasm]. Nitrite diffusion extracellular to periplasm, no gene assigned.
- proton [periplasm] + Nitrite [periplasm] -> proton [cytosol] + Nitrite [cytosol]. nitrite transport in via proton symport, irreversible, periplasmatic, no gene assigned.
- Nitrite [cytosol] + Nitrate [periplasm] -> Nitrite [periplasm] + Nitrate [cytosol]. nitrate transport in via nitrite antiport, periplasmatic, no gene assigned.
- Nitrate [extracellular space] <-> Nitrate [periplasm]. Nitrate diffusion extracellular to periplasm, no gene assigned.
- ATP [cytosol] + Water [cytosol] + Nitrate [periplasm] -> ADP [cytosol] + proton [cytosol] + Nitrate [cytosol] + hydrogenphosphate [cytosol]. nitrate transport via ABC system, periplasmatic (EC 3.6.3.26), no gene assigned.
- proton [periplasm] + Nitrate [periplasm] -> proton [cytosol] + Nitrate [cytosol]. nitrate transport in via proton symport, periplasmatic, no gene assigned.
- Nisoldipine (M5) Glucuronide [extracellular space] <-> Nisoldipine (M5) Glucuronide [periplasm]. Nisoldipine (M5) Glucuronide diffusion extracellular to periplasm, no gene assigned.
- proton [periplasm] + Nisoldipine (M5) Glucuronide [periplasm] -> proton [cytosol] + Nisoldipine (M5) Glucuronide [cytosol]. Glucuronate transport in via proton symport Nisoldipine (M5) Glucuronide, periplasmatic, no gene assigned.
- Nisoldipine (M5) [cytosol] -> Nisoldipine (M5) [periplasm]. beta-glucuronidase reaction product export Nisoldipine (M5), periplasmatic, no gene assigned.
- Nisoldipine (M5) [extracellular space] <-> Nisoldipine (M5) [periplasm]. Nisoldipine (M5) diffusion extracellular to periplasm, no gene assigned.
- Norverapamil Glucuronide [extracellular space] <-> Norverapamil Glucuronide [periplasm]. Norverapamil Glucuronide diffusion extracellular to periplasm, no gene assigned.
- proton [periplasm] + Norverapamil Glucuronide [periplasm] -> proton [cytosol] + Norverapamil Glucuronide [cytosol]. Glucuronate transport in via proton symport Norverapamil Glucuronide, periplasmatic, no gene assigned.
- Norverapamil [extracellular space] <-> Norverapamil [periplasm]. Norverapamil diffusion extracellular to periplasm, no gene assigned.
- Nitrazepam, Benzalin, Neozepam [extracellular space] <-> Nitrazepam, Benzalin, Neozepam [periplasm]. Nitrazepam, Benzalin, Neozepam diffusion extracellular to periplasm, no gene assigned.
- N-Hydroxylated Phenacetin Glucuronide [extracellular space] <-> N-Hydroxylated Phenacetin Glucuronide [periplasm]. N-Hydroxylated Phenacetin Glucuronide diffusion extracellular to periplasm, no gene assigned.
- N-Hydroxylated Phenacetin Glucuronide [periplasm] + proton [periplasm] -> N-Hydroxylated Phenacetin Glucuronide [cytosol] + proton [cytosol]. Glucuronate transport in via proton symport N-Hydroxylated Phenacetin Glucuronide, periplasmatic, no gene assigned.
- N-Hydroxylated Phenacetin [cytosol] -> N-Hydroxylated Phenacetin [periplasm]. beta-glucuronidase reaction product export N-Hydroxylated Phenacetin, periplasmatic, no gene assigned.
- N-Hydroxylated Phenacetin [extracellular space] <-> N-Hydroxylated Phenacetin [periplasm]. N-Hydroxylated Phenacetin diffusion extracellular to periplasm, no gene assigned.
- O2 [periplasm] -> O2 [cytosol]. O2 transport in via diffusion, periplasmatic, no gene assigned.
- O2 [extracellular space] <-> O2 [periplasm]. O2 diffusion extracellular to periplasm, no gene assigned.
- octadecanoate (n-C18:0) [extracellular space] <-> octadecanoate (n-C18:0) [periplasm]. octadecanoate (n-C18:0) diffusion extracellular to periplasm, no gene assigned.
- proton [periplasm] + octadecanoate (n-C18:0) [periplasm] -> proton [cytosol] + octadecanoate (n-C18:0) [cytosol]. Octadecanoate transport via proton symport, periplasmatic, no gene assigned.
- O-Desmethylepigalantamine Glucuronide [extracellular space] <-> O-Desmethylepigalantamine Glucuronide [periplasm]. O-Desmethylepigalantamine Glucuronide diffusion extracellular to periplasm, no gene assigned.
- proton [periplasm] + O-Desmethylepigalantamine Glucuronide [periplasm] -> proton [cytosol] + O-Desmethylepigalantamine Glucuronide [cytosol]. Glucuronate transport in via proton symport O-Desmethylepigalantamine Glucuronide, periplasmatic, no gene assigned.
- O-Desmethylepigalantamine [cytosol] -> O-Desmethylepigalantamine [periplasm]. beta-glucuronidase reaction product export O-Desmethylepigalantamine, periplasmatic, no gene assigned.
- O-Desmethylepigalantamine [extracellular space] <-> O-Desmethylepigalantamine [periplasm]. O-Desmethylepigalantamine diffusion extracellular to periplasm, no gene assigned.
- O-Desmethylgalantamine Glucuronide [extracellular space] <-> O-Desmethylgalantamine Glucuronide [periplasm]. O-Desmethylgalantamine Glucuronide diffusion extracellular to periplasm, no gene assigned.
- proton [periplasm] + O-Desmethylgalantamine Glucuronide [periplasm] -> proton [cytosol] + O-Desmethylgalantamine Glucuronide [cytosol]. Glucuronate transport in via proton symport O-Desmethylgalantamine Glucuronide, periplasmatic, no gene assigned.
- O-Desmethylgalantamine [cytosol] -> O-Desmethylgalantamine [periplasm]. beta-glucuronidase reaction product export O-Desmethylgalantamine, periplasmatic, no gene assigned.
- O-Desmethylgalantamine [extracellular space] <-> O-Desmethylgalantamine [periplasm]. O-Desmethylgalantamine diffusion extracellular to periplasm, no gene assigned.
- Etravarine Monohydroxylated Glucuronide (M7) [extracellular space] <-> Etravarine Monohydroxylated Glucuronide (M7) [periplasm]. Etravarine Monohydroxylated Glucuronide (M7) diffusion extracellular to periplasm, no gene assigned.
- proton [periplasm] + Etravarine Monohydroxylated Glucuronide (M7) [periplasm] -> proton [cytosol] + Etravarine Monohydroxylated Glucuronide (M7) [cytosol]. Glucuronate transport in via proton symport Etravarine Monohydroxylated Glucuronide (M7), periplasmatic, no gene assigned.
- Etravarine Monohydroxylated (M1, M2, M3) [cytosol] -> Etravarine Monohydroxylated (M1, M2, M3) [periplasm]. beta-glucuronidase reaction product export Etravarine Monohydroxylated (M1  M2  M3), periplasmatic, no gene assigned.
- Etravarine Monohydroxylated (M1, M2, M3) [extracellular space] <-> Etravarine Monohydroxylated (M1, M2, M3) [periplasm]. Etravarine Monohydroxylated (M1, M2, M3) diffusion extracellular to periplasm, no gene assigned.
- Phenobarbital O-Glucuronide [extracellular space] <-> Phenobarbital O-Glucuronide [periplasm]. Phenobarbital O-Glucuronide diffusion extracellular to periplasm, no gene assigned.
- proton [periplasm] + Phenobarbital O-Glucuronide [periplasm] -> proton [cytosol] + Phenobarbital O-Glucuronide [cytosol]. Glucuronate transport in via proton symport Phenobarbital O-Glucuronide, periplasmatic, no gene assigned.
- P-Hydroxyphenobarbital [cytosol] -> P-Hydroxyphenobarbital [periplasm]. beta-glucuronidase reaction product export P-Hydroxyphenobarbital, periplasmatic, no gene assigned.
- P-Hydroxyphenobarbital [extracellular space] <-> P-Hydroxyphenobarbital [periplasm]. P-Hydroxyphenobarbital diffusion extracellular to periplasm, no gene assigned.
- oxalate(2-) [cytosol] -> oxalate(2-) [periplasm]. Oxalate secretion by diffusion, periplasmatic, no gene assigned.
- oxalate(2-) [extracellular space] <-> oxalate(2-) [periplasm]. oxalate(2-) diffusion extracellular to periplasm, no gene assigned.
- phenylacetate [extracellular space] <-> phenylacetate [periplasm]. phenylacetate diffusion extracellular to periplasm, no gene assigned.
- proton [periplasm] + phenylacetate [periplasm] <-> proton [cytosol] + phenylacetate [cytosol]. phenylacetate transport in via proton symporter, periplasmatic, no gene assigned.
- Lead [extracellular space] <-> Lead [periplasm]. Lead diffusion extracellular to periplasm, no gene assigned.
- ATP [cytosol] + Water [cytosol] + Lead [cytosol] -> ADP [cytosol] + proton [cytosol] + Lead [periplasm] + hydrogenphosphate [cytosol]. Lead (Pb+2) ABC transporter, periplasmatic, no gene assigned.
- p-Cresol [extracellular space] <-> p-Cresol [periplasm]. p-Cresol diffusion extracellular to periplasm, no gene assigned.
- proton [periplasm] + p-Cresol [periplasm] <-> proton [cytosol] + p-Cresol [cytosol]. p-cresol transport via proton symport, periplasmatic, no gene assigned.
- Protoheme [extracellular space] <-> Protoheme [periplasm]. Protoheme diffusion extracellular to periplasm, no gene assigned.
- ATP [cytosol] + Water [cytosol] + Protoheme [periplasm] -> ADP [cytosol] + proton [cytosol] + Protoheme [cytosol] + hydrogenphosphate [cytosol]. Heme transport via ABC system, periplasmatic, no gene assigned.
- L-phenylalanine [extracellular space] <-> L-phenylalanine [periplasm]. L-phenylalanine diffusion extracellular to periplasm, no gene assigned.
- proton [periplasm] + L-phenylalanine [periplasm] -> proton [cytosol] + L-phenylalanine [cytosol]. L-phenylalanine transport via proton symport, periplasmatic, no gene assigned.
- L-phenylalanine [periplasm] <-> L-phenylalanine [cytosol]. Transport of L-Phenylalanine  via Diffusion, periplasmatic, no gene assigned.
- 3-(3-Hydroxyphenyl)Propionate Glucuronide [extracellular space] <-> 3-(3-Hydroxyphenyl)Propionate Glucuronide [periplasm]. 3-(3-Hydroxyphenyl)Propionate Glucuronide diffusion extracellular to periplasm, no gene assigned.
- proton [periplasm] + 3-(3-Hydroxyphenyl)Propionate Glucuronide [periplasm] -> proton [cytosol] + 3-(3-Hydroxyphenyl)Propionate Glucuronide [cytosol]. Glucuronate transport in via proton symport 3-(3-Hydroxyphenyl)Propionate Glucuronide, periplasmatic, no gene assigned.
- p-hydroxyphenylpropionic acid [cytosol] -> p-hydroxyphenylpropionic acid [periplasm]. beta-glucuronidase reaction product export 3-(3-hydroxyphenyl)propionate, periplasmatic, no gene assigned.
- p-hydroxyphenylpropionic acid [extracellular space] <-> p-hydroxyphenylpropionic acid [periplasm]. p-hydroxyphenylpropionic acid diffusion extracellular to periplasm, no gene assigned.
- Phenacetin Glucuronide [extracellular space] <-> Phenacetin Glucuronide [periplasm]. Phenacetin Glucuronide diffusion extracellular to periplasm, no gene assigned.
- proton [periplasm] + Phenacetin Glucuronide [periplasm] -> proton [cytosol] + Phenacetin Glucuronide [cytosol]. Glucuronate transport in via proton symport Phenacetin Glucuronide, periplasmatic, no gene assigned.
- Pimelate [extracellular space] <-> Pimelate [periplasm]. Pimelate diffusion extracellular to periplasm, no gene assigned.
- Pimelate [periplasm] <-> Pimelate [cytosol]. pimelate transport via diffusion, reversible, periplasmatic, no gene assigned.
- ATP [cytosol] + Water [cytosol] + hydrogenphosphate [periplasm] -> ADP [cytosol] + proton [cytosol] + 2 hydrogenphosphate [cytosol]. phosphate transport via ABC system, periplasmatic, no gene assigned.
- proton [periplasm] + hydrogenphosphate [periplasm] -> proton [cytosol] + hydrogenphosphate [cytosol]. PIt6b irreversible, periplasmatic, no gene assigned.
- 3 Sodium [periplasm] + hydrogenphosphate [periplasm] -> 3 Sodium [cytosol] + hydrogenphosphate [cytosol]. PIt7ir, periplasmatic, no gene assigned.
- hydrogenphosphate [extracellular space] <-> hydrogenphosphate [periplasm]. hydrogenphosphate diffusion extracellular to periplasm, no gene assigned.
- (R)-Pantothenate [extracellular space] <-> (R)-Pantothenate [periplasm]. (R)-Pantothenate diffusion extracellular to periplasm, no gene assigned.
- Sodium [periplasm] + (R)-Pantothenate [periplasm] -> Sodium [cytosol] + (R)-Pantothenate [cytosol]. Pantothenate sodium symporter, periplasmatic, no gene assigned.
- proton [cytosol] + Propionate [cytosol] <-> proton [periplasm] + Propionate [periplasm]. Propionate transport via proton symport reversible, periplasmatic, no gene assigned.
- Propionate [extracellular space] <-> Propionate [periplasm]. propionate diffusion extracellular to periplasm, no gene assigned.
- Diphosphate [cytosol] -> Diphosphate [periplasm]. Diphosphate exporter, periplasmatic, no gene assigned.
- Diphosphate [extracellular space] <-> Diphosphate [periplasm]. Diphosphate diffusion extracellular to periplasm, no gene assigned.
- Phenylpropanoate [extracellular space] <-> Phenylpropanoate [periplasm]. Phenylpropanoate diffusion extracellular to periplasm, no gene assigned.
- proton [periplasm] + Phenylpropanoate [periplasm] <-> proton [cytosol] + Phenylpropanoate [cytosol]. 3-phenylpropionate transport via proton symport, reversible, periplasmatic, no gene assigned.
- Probenecid Acyl Beta-D-Glucuronide [extracellular space] <-> Probenecid Acyl Beta-D-Glucuronide [periplasm]. Probenecid Acyl Beta-D-Glucuronide diffusion extracellular to periplasm, no gene assigned.
- proton [periplasm] + Probenecid Acyl Beta-D-Glucuronide [periplasm] -> proton [cytosol] + Probenecid Acyl Beta-D-Glucuronide [cytosol]. Glucuronate transport in via proton symport Probenecid Acyl Beta-D-Glucuronide, periplasmatic, no gene assigned.
- Probenecid [cytosol] -> Probenecid [periplasm]. beta-glucuronidase reaction product export Probenecid, periplasmatic, no gene assigned.
- Probenecid [extracellular space] <-> Probenecid [periplasm]. Probenecid diffusion extracellular to periplasm, no gene assigned.
- Prontosil Glucuronide [extracellular space] <-> Prontosil Glucuronide [periplasm]. Prontosil Glucuronide diffusion extracellular to periplasm, no gene assigned.
- proton [periplasm] + Prontosil Glucuronide [periplasm] -> proton [cytosol] + Prontosil Glucuronide [cytosol]. Glucuronate transport in via proton symport Prontosil Glucuronide, periplasmatic, no gene assigned.
- Prontosil [cytosol] -> Prontosil [periplasm]. beta-glucuronidase reaction product export Prontosil, periplasmatic, no gene assigned.
- Prontosil [extracellular space] <-> Prontosil [periplasm]. Prontosil diffusion extracellular to periplasm, no gene assigned.
- Propranolol Glucuronide [extracellular space] <-> Propranolol Glucuronide [periplasm]. Propranolol Glucuronide diffusion extracellular to periplasm, no gene assigned.
- proton [periplasm] + Propranolol Glucuronide [periplasm] -> proton [cytosol] + Propranolol Glucuronide [cytosol]. Glucuronate transport in via proton symport Propranolol Glucuronide, periplasmatic, no gene assigned.
- Propranolol [cytosol] -> Propranolol [periplasm]. beta-glucuronidase reaction product export Propranolol, periplasmatic, no gene assigned.
- Propranolol [extracellular space] <-> Propranolol [periplasm]. Propranolol diffusion extracellular to periplasm, no gene assigned.
- L-proline [extracellular space] <-> L-proline [periplasm]. L-proline diffusion extracellular to periplasm, no gene assigned.
- L-proline [periplasm] <-> L-proline [cytosol]. Transport of Proline via Pat4, periplasmatic, no gene assigned.
- ATP [cytosol] + Water [cytosol] + L-proline [periplasm] -> ADP [cytosol] + proton [cytosol] + hydrogenphosphate [cytosol] + L-proline [cytosol]. L-proline transport via ABC system, periplasmatic, no gene assigned.
- proton [periplasm] + L-proline [periplasm] -> proton [cytosol] + L-proline [cytosol]. L proline transport in via proton symport, periplasmatic, no gene assigned.
- Sodium [periplasm] + L-proline [periplasm] -> Sodium [cytosol] + L-proline [cytosol]. Na+/Proline-L Symporter, periplasmatic, no gene assigned.
- Paroxetine Mii Glucuronide [extracellular space] <-> Paroxetine Mii Glucuronide [periplasm]. Paroxetine Mii Glucuronide diffusion extracellular to periplasm, no gene assigned.
- proton [periplasm] + Paroxetine Mii Glucuronide [periplasm] -> proton [cytosol] + Paroxetine Mii Glucuronide [cytosol]. Glucuronate transport in via proton symport Paroxetine Mii Glucuronide, periplasmatic, no gene assigned.
- Paroxetine Mii [cytosol] -> Paroxetine Mii [periplasm]. beta-glucuronidase reaction product export Paroxetine Mii, periplasmatic, no gene assigned.
- Paroxetine Mii [extracellular space] <-> Paroxetine Mii [periplasm]. Paroxetine Mii diffusion extracellular to periplasm, no gene assigned.
- Paroxetine Mi Glucuronide [extracellular space] <-> Paroxetine Mi Glucuronide [periplasm]. Paroxetine Mi Glucuronide diffusion extracellular to periplasm, no gene assigned.
- proton [periplasm] + Paroxetine Mi Glucuronide [periplasm] -> proton [cytosol] + Paroxetine Mi Glucuronide [cytosol]. Glucuronate transport in via proton symport Paroxetine Mi Glucuronide, periplasmatic, no gene assigned.
- Paroxetine Mi [cytosol] -> Paroxetine Mi [periplasm]. beta-glucuronidase reaction product export Paroxetine Mi, periplasmatic, no gene assigned.
- Paroxetine Mi [extracellular space] <-> Paroxetine Mi [periplasm]. Paroxetine Mi diffusion extracellular to periplasm, no gene assigned.
- pitavastatin-glucuronide [extracellular space] <-> pitavastatin-glucuronide [periplasm]. pitavastatin-glucuronide diffusion extracellular to periplasm, no gene assigned.
- proton [periplasm] + pitavastatin-glucuronide [periplasm] -> proton [cytosol] + pitavastatin-glucuronide [cytosol]. Glucuronate transport in via proton symport pitavastatin-glucuronide, periplasmatic, no gene assigned.
- pitavastatin [cytosol] -> pitavastatin [periplasm]. beta-glucuronidase reaction product export pitavastatin, periplasmatic, no gene assigned.
- pitavastatin [extracellular space] <-> pitavastatin [periplasm]. pitavastatin diffusion extracellular to periplasm, no gene assigned.
- pravastatin glucuronide [extracellular space] <-> pravastatin glucuronide [periplasm]. pravastatin glucuronide diffusion extracellular to periplasm, no gene assigned.
- proton [periplasm] + pravastatin glucuronide [periplasm] -> proton [cytosol] + pravastatin glucuronide [cytosol]. Glucuronate transport in via proton symport pravastatin glucuronide, periplasmatic, no gene assigned.
- pravastatin [cytosol] -> pravastatin [periplasm]. beta-glucuronidase reaction product export pravastatin, periplasmatic, no gene assigned.
- pravastatin [extracellular space] <-> pravastatin [periplasm]. pravastatin diffusion extracellular to periplasm, no gene assigned.
- Pyridoxamine [extracellular space] <-> Pyridoxamine [periplasm]. Pyridoxamine diffusion extracellular to periplasm, no gene assigned.
- ATP [cytosol] + Water [cytosol] + Pyridoxamine [periplasm] -> ADP [cytosol] + proton [cytosol] + hydrogenphosphate [cytosol] + Pyridoxamine [cytosol]. Pyridoxamine transport via ECF transporter, periplasmatic, no gene assigned.
- Pyridoxine [extracellular space] <-> Pyridoxine [periplasm]. Pyridoxine diffusion extracellular to periplasm, no gene assigned.
- ATP [cytosol] + Water [cytosol] + Pyridoxine [periplasm] -> ADP [cytosol] + proton [cytosol] + hydrogenphosphate [cytosol] + Pyridoxine [cytosol]. Pyridoxine transport via ECF transporter, periplasmatic, no gene assigned.
- Pyridoxal [extracellular space] <-> Pyridoxal [periplasm]. Pyridoxal diffusion extracellular to periplasm, no gene assigned.
- ATP [cytosol] + Water [cytosol] + Pyridoxal [periplasm] -> ADP [cytosol] + proton [cytosol] + hydrogenphosphate [cytosol] + Pyridoxal [cytosol]. Pyridoxal transport via ECF transporter, periplasmatic, no gene assigned.
- Lactam N-Glucuronide Of R406 [extracellular space] <-> Lactam N-Glucuronide Of R406 [periplasm]. Lactam N-Glucuronide Of R406 diffusion extracellular to periplasm, no gene assigned.
- proton [periplasm] + Lactam N-Glucuronide Of R406 [periplasm] -> proton [cytosol] + Lactam N-Glucuronide Of R406 [cytosol]. Glucuronate transport in via proton symport Lactam N-Glucuronide Of R406, periplasmatic, no gene assigned.
- R406 [cytosol] -> R406 [periplasm]. beta-glucuronidase reaction product export R406, periplasmatic, no gene assigned.
- R406 [extracellular space] <-> R406 [periplasm]. R406 diffusion extracellular to periplasm, no gene assigned.
- Glucuronide R529 [extracellular space] <-> Glucuronide R529 [periplasm]. Glucuronide R529 diffusion extracellular to periplasm, no gene assigned.
- proton [periplasm] + Glucuronide R529 [periplasm] -> proton [cytosol] + Glucuronide R529 [cytosol]. Glucuronate transport in via proton symport Glucuronide R529, periplasmatic, no gene assigned.
- R529 [cytosol] -> R529 [periplasm]. beta-glucuronidase reaction product export R529, periplasmatic, no gene assigned.
- R529 [extracellular space] <-> R529 [periplasm]. R529 diffusion extracellular to periplasm, no gene assigned.
- R788 (Fostamatinib) [extracellular space] <-> R788 (Fostamatinib) [periplasm]. R788 (Fostamatinib) diffusion extracellular to periplasm, no gene assigned.
- regorafenib-N-ß-glucuronide [extracellular space] <-> regorafenib-N-ß-glucuronide [periplasm]. regorafenib-N-?î?Ö-glucuronide diffusion extracellular to periplasm, no gene assigned.
- proton [periplasm] + regorafenib-N-ß-glucuronide [periplasm] -> proton [cytosol] + regorafenib-N-ß-glucuronide [cytosol]. Glucuronate transport in via proton symport regorafenib-glucuronide, periplasmatic, no gene assigned.
- Regorafenib [cytosol] -> Regorafenib [periplasm]. beta-glucuronidase reaction product export regorafenib, periplasmatic, no gene assigned.
- Regorafenib [extracellular space] <-> Regorafenib [periplasm]. Regorafenib diffusion extracellular to periplasm, no gene assigned.
- Repaglinide Acyl-Beta-D-Glucuronide [extracellular space] <-> Repaglinide Acyl-Beta-D-Glucuronide [periplasm]. Repaglinide Acyl-Beta-D-Glucuronide diffusion extracellular to periplasm, no gene assigned.
- proton [periplasm] + Repaglinide Acyl-Beta-D-Glucuronide [periplasm] -> proton [cytosol] + Repaglinide Acyl-Beta-D-Glucuronide [cytosol]. Glucuronate transport in via proton symport Repaglinide Acyl-Beta-D-Glucuronide, periplasmatic, no gene assigned.
- Repaglinide [cytosol] -> Repaglinide [periplasm]. beta-glucuronidase reaction product export Repaglinide, periplasmatic, no gene assigned.
- Repaglinide [extracellular space] <-> Repaglinide [periplasm]. Repaglinide diffusion extracellular to periplasm, no gene assigned.
- Riboflavin [extracellular space] <-> Riboflavin [periplasm]. Riboflavin diffusion extracellular to periplasm, no gene assigned.
- proton [periplasm] + Riboflavin [periplasm] <-> proton [cytosol] + Riboflavin [cytosol]. riboflavin transport in via proton symport reversible, periplasmatic, no gene assigned.
- D-ribose [extracellular space] <-> D-ribose [periplasm]. D-ribose diffusion extracellular to periplasm, no gene assigned.
- ATP [cytosol] + Water [cytosol] + D-ribose [periplasm] -> ADP [cytosol] + proton [cytosol] + hydrogenphosphate [cytosol] + D-ribose [cytosol]. D-ribose transport via ABC system, periplasmatic (EC 3.6.3.17), no gene assigned.
- ATP [cytosol] + Water [cytosol] + D-ribose [cytosol] -> ADP [cytosol] + proton [cytosol] + hydrogenphosphate [cytosol] + D-ribose [periplasm]. D-ribose transport out via ABC system, periplasmatic, no gene assigned.
- L-Rhamnose [extracellular space] <-> L-Rhamnose [periplasm]. L-Rhamnose diffusion extracellular to periplasm, no gene assigned.
- proton [periplasm] + L-Rhamnose [periplasm] <-> proton [cytosol] + L-Rhamnose [cytosol]. L-rhamnose transport via proton symport, periplasmatic, no gene assigned.
- SKF 104557 Carbamyl Glucuronide [extracellular space] <-> SKF 104557 Carbamyl Glucuronide [periplasm]. SKF 104557 Carbamyl Glucuronide diffusion extracellular to periplasm, no gene assigned.
- proton [periplasm] + SKF 104557 Carbamyl Glucuronide [periplasm] -> proton [cytosol] + SKF 104557 Carbamyl Glucuronide [cytosol]. Glucuronate transport in via proton symport SKF 104557 Carbamyl Glucuronide, periplasmatic, no gene assigned.
- SKF 104557 (N-Despropyl Ropinirole) [cytosol] -> SKF 104557 (N-Despropyl Ropinirole) [periplasm]. beta-glucuronidase reaction product export SKF 104557  (N-Despropyl Ropinirole), periplasmatic, no gene assigned.
- SKF 104557 (N-Despropyl Ropinirole) [extracellular space] <-> SKF 104557 (N-Despropyl Ropinirole) [periplasm]. SKF 104557  (N-Despropyl Ropinirole) diffusion extracellular to periplasm, no gene assigned.
- SKF 96990 Glucuronide [extracellular space] <-> SKF 96990 Glucuronide [periplasm]. SKF 96990 Glucuronide diffusion extracellular to periplasm, no gene assigned.
- proton [periplasm] + SKF 96990 Glucuronide [periplasm] -> proton [cytosol] + SKF 96990 Glucuronide [cytosol]. Glucuronate transport in via proton symport SKF 96990 Glucuronide, periplasmatic, no gene assigned.
- SKF 96990 [cytosol] -> SKF 96990 [periplasm]. beta-glucuronidase reaction product export SKF 96990, periplasmatic, no gene assigned.
- SKF 96990 [extracellular space] <-> SKF 96990 [periplasm]. SKF 96990 diffusion extracellular to periplasm, no gene assigned.
- SKF 89124 Glucuronide [extracellular space] <-> SKF 89124 Glucuronide [periplasm]. SKF 89124 Glucuronide diffusion extracellular to periplasm, no gene assigned.
- proton [periplasm] + SKF 89124 Glucuronide [periplasm] -> proton [cytosol] + SKF 89124 Glucuronide [cytosol]. Glucuronate transport in via proton symport SKF 89124 Glucuronide, periplasmatic, no gene assigned.
- Hydroxy Ropinirole [cytosol] -> Hydroxy Ropinirole [periplasm]. beta-glucuronidase reaction product export Hydroxy Ropinirole, periplasmatic, no gene assigned.
- Hydroxy Ropinirole [extracellular space] <-> Hydroxy Ropinirole [periplasm]. Hydroxy Ropinirole diffusion extracellular to periplasm, no gene assigned.
- rosuvastatin-glucuronide [extracellular space] <-> rosuvastatin-glucuronide [periplasm]. rosuvastatin-glucuronide diffusion extracellular to periplasm, no gene assigned.
- proton [periplasm] + rosuvastatin-glucuronide [periplasm] -> proton [cytosol] + rosuvastatin-glucuronide [cytosol]. Glucuronate transport in via proton symport rosuvastatin-glucuronide, periplasmatic, no gene assigned.
- rosuvastatin [cytosol] -> rosuvastatin [periplasm]. beta-glucuronidase reaction product export rosuvastatin, periplasmatic, no gene assigned.
- rosuvastatin [extracellular space] <-> rosuvastatin [periplasm]. rosuvastatin diffusion extracellular to periplasm, no gene assigned.
- R-6-Hydroxywarfarin Glucuronate [extracellular space] <-> R-6-Hydroxywarfarin Glucuronate [periplasm]. R-6-Hydroxywarfarin Glucuronate diffusion extracellular to periplasm, no gene assigned.
- R-6-Hydroxywarfarin Glucuronate [periplasm] + proton [periplasm] -> R-6-Hydroxywarfarin Glucuronate [cytosol] + proton [cytosol]. Glucuronate transport in via proton symport R-6-Hydroxywarfarin Glucuronate, periplasmatic, no gene assigned.
- R-6-Hydroxywarfarin [cytosol] -> R-6-Hydroxywarfarin [periplasm]. beta-glucuronidase reaction product export R-6-Hydroxywarfarin, periplasmatic, no gene assigned.
- R-6-Hydroxywarfarin [extracellular space] <-> R-6-Hydroxywarfarin [periplasm]. R-6-Hydroxywarfarin diffusion extracellular to periplasm, no gene assigned.
- R-7-Hydroxy Warfarin Glucuronate [extracellular space] <-> R-7-Hydroxy Warfarin Glucuronate [periplasm]. R-7-Hydroxy Warfarin Glucuronate diffusion extracellular to periplasm, no gene assigned.
- R-7-Hydroxy Warfarin Glucuronate [periplasm] + proton [periplasm] -> R-7-Hydroxy Warfarin Glucuronate [cytosol] + proton [cytosol]. Glucuronate transport in via proton symport R-7-Hydroxy Warfarin Glucuronate, periplasmatic, no gene assigned.
- R-7-Hydroxywarfarin [cytosol] -> R-7-Hydroxywarfarin [periplasm]. beta-glucuronidase reaction product export R-7-Hydroxywarfarin, periplasmatic, no gene assigned.
- R-7-Hydroxywarfarin [extracellular space] <-> R-7-Hydroxywarfarin [periplasm]. R-7-Hydroxywarfarin diffusion extracellular to periplasm, no gene assigned.
- R-8-Hydroxywarfarin Glucuronate [extracellular space] <-> R-8-Hydroxywarfarin Glucuronate [periplasm]. R-8-Hydroxywarfarin Glucuronate diffusion extracellular to periplasm, no gene assigned.
- R-8-Hydroxywarfarin Glucuronate [periplasm] + proton [periplasm] -> R-8-Hydroxywarfarin Glucuronate [cytosol] + proton [cytosol]. Glucuronate transport in via proton symport R-8-Hydroxywarfarin Glucuronate, periplasmatic, no gene assigned.
- R-8-Hydroxywarfarin [cytosol] -> R-8-Hydroxywarfarin [periplasm]. beta-glucuronidase reaction product export R-8-Hydroxywarfarin, periplasmatic, no gene assigned.
- R-8-Hydroxywarfarin [extracellular space] <-> R-8-Hydroxywarfarin [periplasm]. R-8-Hydroxywarfarin diffusion extracellular to periplasm, no gene assigned.
- Salicin [extracellular space] <-> Salicin [periplasm]. Salicin diffusion extracellular to periplasm, no gene assigned.
- Phosphoenolpyruvate [cytosol] + Salicin [periplasm] -> Pyruvate [cytosol] + Salicin 6-phosphate [cytosol]. salicin transport via PEP:Pyr PTS, periplasmatic, no gene assigned.
- D-glucitol [extracellular space] <-> D-glucitol [periplasm]. D-glucitol diffusion extracellular to periplasm, no gene assigned.
- Phosphoenolpyruvate [cytosol] + D-glucitol [periplasm] -> Pyruvate [cytosol] + D-Sorbitol 6-phosphate [cytosol]. D sorbitol transport via PEPPyr PTS, periplasmatic, no gene assigned.
- Sb-611855 (Intermediate Of M3) [cytosol] -> Sb-611855 (Intermediate Of M3) [periplasm]. beta-glucuronidase reaction product export Sb-611855 (Intermediate Of M3), periplasmatic, no gene assigned.
- Sb-611855 (Intermediate Of M3) [extracellular space] <-> Sb-611855 (Intermediate Of M3) [periplasm]. Sb-611855 (Intermediate Of M3) diffusion extracellular to periplasm, no gene assigned.
- Sb_Y (Intermediate Of M4) [cytosol] -> Sb_Y (Intermediate Of M4) [periplasm]. beta-glucuronidase reaction product export Sb_Y (Intermediate Of M4), periplasmatic, no gene assigned.
- Sb_Y (Intermediate Of M4) [extracellular space] <-> Sb_Y (Intermediate Of M4) [periplasm]. Sb_Y (Intermediate Of M4) diffusion extracellular to periplasm, no gene assigned.
- SCH 488128 [extracellular space] <-> SCH 488128 [periplasm]. SCH 488128 diffusion extracellular to periplasm, no gene assigned.
- proton [periplasm] + SCH 488128 [periplasm] -> proton [cytosol] + SCH 488128 [cytosol]. Glucuronate transport in via proton symport SCH 488128, periplasmatic, no gene assigned.